One subsystem of AGORA2 Escherichia coli PA31, a genome-scale metabolic model of Escherichia coli PA31, version 2.01: 570 reactions and 104 genes.

- ATP + H2O → ADP + H+ + phosphate in the cytosol. Demand for ATP, Cytosolic, no gene assigned.
- → DNA replication in the cytosol. DNA replication, encoded by unknown genes and (ECPA31_RS01725 or ECPA31_RS24780) and unknown gene and ECPA31_RS21365 and ECPA31_RS09845 and ECPA31_RS06935 and ECPA31_RS03485 and ECPA31_RS16415 and ECPA31_RS22135 and ECPA31_RS17935 and ECPA31_RS03500 and ECPA31_RS02955 and ECPA31_RS10930 and ECPA31_RS07005 and ECPA31_RS02355 and ECPA31_RS06785 and unknown genes and ECPA31_RS23560 and ECPA31_RS03490.
- → Protein biosynthesis in the cytosol. Protein biosynthesis, encoded by ECPA31_RS21830 and unknown gene and ECPA31_RS14290 and ECPA31_RS08620 and ECPA31_RS14295 and ECPA31_RS05750 and ECPA31_RS06215 and ECPA31_RS05420 and ECPA31_RS13555 and ECPA31_RS05675 and ECPA31_RS05660 and (ECPA31_RS02350 or ECPA31_RS23080 or ECPA31_RS18575) and (ECPA31_RS01365 or ECPA31_RS07640) and ECPA31_RS13505 and ECPA31_RS17985 and ECPA31_RS23540 and ECPA31_RS14305 and ECPA31_RS05740 and ECPA31_RS05700 and ECPA31_RS01020 and ECPA31_RS05590 and ECPA31_RS02110 and ECPA31_RS05685 and ECPA31_RS19710 and ECPA31_RS14310 and ECPA31_RS11875 and unknown gene and ECPA31_RS04005 and unknown gene and ECPA31_RS05680 and ECPA31_RS05710 and ECPA31_RS06020 and ECPA31_RS05665 and ECPA31_RS05790 and ECPA31_RS01015 and ECPA31_RS02115 and ECPA31_RS05720 and ECPA31_RS04340 and ECPA31_RS05635 and ECPA31_RS24310 and ECPA31_RS09390 and ECPA31_RS05630 and ECPA31_RS23630 and ECPA31_RS05655 and unknown gene and ECPA31_RS21355 and ECPA31_RS0125065 and ECPA31_RS05690 and ECPA31_RS06210 and ECPA31_RS0127990 and ECPA31_RS00740 and ECPA31_RS01010 and ECPA31_RS04335 and ECPA31_RS14300 and ECPA31_RS06025 and ECPA31_RS05745 and ECPA31_RS02120 and ECPA31_RS05670 and ECPA31_RS04000 and ECPA31_RS05760 and ECPA31_RS03480 and ECPA31_RS05650 and ECPA31_RS05640 and ECPA31_RS14690 and ECPA31_RS09895 and ECPA31_RS05725 and (ECPA31_RS23085 or ECPA31_RS05735) and ECPA31_RS08950 and ECPA31_RS05645 and ECPA31_RS19885 and ECPA31_RS05695 and ECPA31_RS05705 and ECPA31_RS06790 and ECPA31_RS08935 and ECPA31_RS06315 and ECPA31_RS05715 and ECPA31_RS05595.
- → RNA transcription in the cytosol. RNA transcription, encoded by unknown gene and ECPA31_RS03475 and ECPA31_RS08945 and ECPA31_RS10475 and unknown gene and ECPA31_RS06295 and ECPA31_RS09110 and unknown gene and ECPA31_RS02105 and ECPA31_RS02100 and ECPA31_RS05755 and ECPA31_RS06835 and ECPA31_RS06780.
Boundary reactions, cytosol, leaves the system: 4-Hydroxy-benzyl alcohol; 5-deoxyribose; 5-Methylthio-D-ribose; S-Adenosyl-4-methylthio-2-oxobutanoate; glycolaldehyde; Hydroquinone; Sodium; Biotin; 5-Deoxyadenosine; glycine betaine; KDO(2)-lipid IV(A) with laurate; [ThiS protein].
Boundary reactions, cytosol, both ways: 4,5-dihydroxy-2,3-pentanedione; Produced biomass; Peptidoglycan polymer (n-1 subunits); 5,6-Dimethylbenzimidazole; Sulfur; Thiocarboxy-[ThiS protein].
Boundary reactions, extracellular space, both ways: 1,5-Diaminopentane; 1-hydroxy S-ibuprofen; 1-hydroxy S-ibuprofen-glucuronide; 1-OH-midazolam-glucuronide; 1-OH-midazolam; 2-Dehydro-3-deoxy-D-gluconate; 2-Demethylmenaquinone 8; 2-hydroxy-atorvastatin-acid / ortho-hydroxy-atorvastatin acid; 2-hydroxy-atorvastatin-acyl-glucuronide; 2-hydroxy-atorvastatin-lactone / ortho-hydroxy-atorvastatin lactone; 2-hydroxy-atorvastatin-lactone-glucuronide; 2-hydroxy-S-ibuprofen; 2-hydroxy S-ibuprofen-glucuronide; 2-Oxobutanoate; 2-Hydroxycarbamazepine; 2-Hydroxy Carbamazepine Glucuronide; 2-Hydroxymetronidazole; 2-Hydroxymetronidazole Glucuronide; L-dopa; 3-hydroxy S-ibuprofen; 3-hydroxy S-ibuprofen-glucuronide; 3-methoxy-acetaminophen; 3-Hydroxycarbamazepine; 3-Hydroxy Carbamazepine Glucuronide; 3-Hydroxydesloratadine; 3-Hydroxydesloratadine Glucuronide; 3-Hydroxy N-Desethylamiodarone (3-Hydroxy_MDEA) (M8); 3-Hydroxy N-Desethylamiodarone Glucuronide (3-Hydroxy_MDEA_Glc) (M15); 3-Hydroxymorphinan; 3-Hydroxymorphinan O-Glucuronide; 4-Aminobutanoate; 4-Aminobenzoate; 4-Dehydroxytempol; 4-Dehydroxytempol 1-O-Glucuronide; 4-OH-midazolam-glucuronide; 4-Hydroxydiclofenac; 4-Hydroxydiclofenac Glucuronide; 4-Hydroxybenzyl Ketoprofen; 4-Hydroxybenzyl Ketoprofen Glucuronide; 4-Hydroxy Levamisole (M1); 4-Hydroxy Levamisole Glucuronide; 4-Hydroxymethamphetamine; 4-Hydroxymethamphetamine Glucuronide; 4-Hydroxypropanolol; 4-Hydroxypropranolol Glucuronide; 4-Hydroxytriazolam; 4-Hydroxy Triazolam Glucuronide; 4-Hydroxyvoriconazole; 4-Hydroxyvoriconazole Glucuronide; 4-OH-midazolam; 5-Aminosalicylic Acid (Mesalamine); 5-Fluorouracil; 5-Methyltetrahydrofolate; 5-Hydroxy-Sulfapyridine; 5-Hydroxy-Sulfapyridine-O-Glucuronide; 5-hydroxy-fluvastatin; 5-hydroxy-fluvastatin-glucuronide; 6-beta-OH-gliclazide; 6-beta-OH-gliclazide-glucuronide; 6-hydroxy-fluvastatin; 6-hydroxy-fluvastatin-glucuronide; 7-Aminoclonazepam; 7-beta-OH-gliclazide; 7-beta-OH-gliclazide-glucuronide; 7-Dehydrochenodeoxycholate; 3alpha,12alpha-Dihydroxy-7-oxo-5beta-cholanate; 7-hydroxy-Efavirenz; 7-hydroxy-Efavirenz Glucuronide; 8,14-Dihydroxyefavirenz; 8,14-Dihydroxyefavirenz Glucuronide; 8-hydroxy-Efavirenz; 8-hydroxy-Efavirenz Glucuronide; chenodeoxycholate; L-cysteate(1-); N-Hydroxylated Phenacetin; N-Hydroxylated Phenacetin Glucuronide; R-6-Hydroxywarfarin; R-6-Hydroxywarfarin Glucuronate; R-7-Hydroxywarfarin; R-7-Hydroxy Warfarin Glucuronate; R-8-Hydroxywarfarin; R-8-Hydroxywarfarin Glucuronate; S-4-Hydroxywarfarin; S-4-Hydroxywarfarin Glucuronate; S-6-Hydroxywarfarin; S-6-Hydroxywarfarin Glucuronate; Acetate; N-Acetyl-5-Aminosalicylic Acid; Acetyl 4-Aminobenzoylglycine; Acetyl 4-Aminobenzoylglycine Glucuronide; Acetaldehyde; N-acetyl-D-glucosamine; N-Acetylisoniazid; acetaminophen/ paracetamol; Acetaminophen Glucuronide; Acetaminophen glucuronide; Adenosine; Adenosylcobalamin; 2-Oxoglutarate; D-alanine; L-alanine; L-alanyl-L-aspartate; L-alanyl-L-glutamine; L-alanyl-L-glutamate; L-alanylglycine; L-alanyl-L-histidine; L-alanyl-L-leucine; L-alanyl-L-threonine; Allantoin; 4-Hydroxyalprazolam; 4-Hydroxyalprazolam Glucuronide; Alpha-Hydroxyalprazolam; Alpha-Hydroxyalprazolam Glucuronide; Desmethylalfentanil (AM14); Desmethylalfentanil Glucuronide (AM14 Glucuronide); AM1c (cyclosporine); AM1c-glucuronide (cyclosporine); N-(4-Hydroxyphenyl)Propanamide (AM5); N-(4-Hydroxyphenyl)Propanamide Glucuronide (AM5 Glucuronide); Desmethylnoralfentanil (AM6); Desmethylnoralfentanil Glucuronide (AM6 Glucuronide); Amiodarone; Carboxylamiodarone (M12); Carboxylamiodarone Glucuronide (M19); Amiodarone Glucuronide (M16); 4-Aminobenzoylglycine; 4-Aminobenzoylglycine Glucuronide; Oxidation Product Of M3 M6; Amantadine M6 Glucuronide; 7-Amino Nitrozepam; L-arabinose; Arbutin; L-arginine; L-asparagine; arsenite; arsenate; L-aspartate; atorvastatin-acid; atorvastatin-acyl-glucuronide / G2; atorvastatin-ether-glucuronide -G1; atorvastatin-lactone; atorvastatin-lactone-ether-glucuronide / G3; (Bis-(P-Hydroxyphenyl)-Pyridyl-2-Methane; Bis-(P-Hydroxy-Phenyl)-Pyridyl-2-Methane Glucuronide; BILR 355; BILR M10; BILR M12; BILR M14; BILR M15; BILR M16.
Boundary reactions, extracellular space, both ways: BILR M7; Bosentan; Bosentan Glucuronide; Biotin; butanesulfonate; benzoate; Benzoic Acid Glucuronide; Benzamide; calcium(2+); S-carboxy ibuprofen; S-carboxy ibuprofen glucuronide; Cob(I)alamin; Cob(II)alamin; Carbamazepine; Carbamazepine Glucuronide; Cadmium; CD6168; CD6168 Glucuronide; L-cysteinylglycine; Chloramphenicol; Chloramphenicol 3-Glucuronide; Choline; Cholate; Citrate; Chloride; Celecoxib; Carboxycelecoxib; Carboxycelecoxib Glucuronide; Celecoxib Glucuronide; Clopidogrel Carboxylic Acid; Clopidogrel Acyl-Beta-D-Glucuronide; Carbon dioxide; Co2+; L-Carnitine; cerivastatin-M1; cerivastatin-M23; cytosine; crotonobetaine; Cu2+; cerivastatin-M1-glucuronide; cerivastatin-M23-glucuronide; Cyanate; Cytidine; Clonazepam; Deaminated Amiodarone (M5); Deaminated Amiodarone Glucuronide (M14); 2-deoxyadenosine; Diclofenac; Diclofenac Acyl Glucuronide; Deoxycytidine; Di-N-Desethylamiodarone (DDEA); Di-N-Desethylamiodarone Glucuronide Conjugate (DDEA_Glc); Desmethylastemizole; Desmethylastemozole Glucuronide; Gemcitabine; 2,2-Difluorodeoxyuridine; Deoxyguanosine; 2,3-dihydroxicinnamic acid; 3-(2,3-Dihydroxyphenyl)propanoate; Digoxin; Digoxin 16-Glucuronide; Deoxyinosine; Deleobuvir; Deleobuvir Glucuronide; Dimethylamine; Dimethyl sulfide; Dimethyl sulfoxide; 5-O-Desmethyl Donepezil; 6-O-Desmethyldonepezil; Donepezil Metabolite M11; Donepezil Metabolite M12; Donepezil Metabolite M13; Donepezil Metabolite M14; Donepezil Metabolite M9; Etravarine Dihydroxylated (M4, M5, M6); Etravarine Dihydroxylated Glucuronide; Dihydroxyvoriconazole; Dihydroxyvoriconazole Glucuronide; Dopamine; 2-deoxy-D-ribose; Deoxyuridine; Dextrorphan; Dextrorphan O-Glucuronide; Efavirenz; Efavirenz Glucuronide; Eltrombopag; Eltrombopag Glucuronide (M2); Eltrombopag M3 (Glucuronide Conjugate); Eltrombopag M4 (Glucuronide Conjugate); Estradiol c; 17beta-estradiol 3-glucosiduronic acid; Estriol c; 16-Glucuronide-estriol; Estrone cytosol; estrone 3-glucosiduronic acid; Ethanolamine; ethanesulfonate; Ethanol; Ezetimibe; Ezetimibe Glucuronide; formaldehyde; 5-Fluorocytosine; Fe2+; Fe3+; Ferrichrome; Folate; Formate; D-Fructose; D-Fructuronate; L-Fucose 1-phosphate; Fumarate; fluvastatin; fluvstatin-glucuronide; des-isopropyl-dihydro-fluvastatin-tetranor; des-isopropyl-dihydro-fluvastatin-tetranor-glucuronide; D-Glucose 6-phosphate; D-Galactose; D-Galactarate; D-Galactonate; galactitol; D-Galacturonate; D-Glucosamine; gamma-butyrobetaine; glucuronide-conjugate of 3-methoxy-acetaminophen; D-glucose; D-gluconate; D-glucarate(2-); D-glucuronate; L-glutamine; Galantamine; Galantamine Glucuronide; L-glutamate; Glycine; Glycyl-L-asparagine; Glycyl-L-aspartate; glycine betaine; Glycerol; Glycerol 3-phosphate; Gly-Cys; Glycyl-L-glutamine; Glycyl-L-glutamate; Glycylleucine; Glycyl-L-methionine; Glycylphenylalanine; Glycylproline; Glycyl-L-tyrosine; Gemfibrozil; Gemfibrozil 1-O-Beta-Glucuronide; Gemfibrozil M1 (4-Ring Hydroxylated Metabolite); Gemfibrozil M2 (Benzyl Alcohol Metabolite).
Boundary reactions, extracellular space, both ways: Gemfibrozil M3 (Benzoic Acid Metabolite); M3 Glucuronide; M2 Glucuronide; M1 Glucuronide; Guanosine; glucuronide-thiomethyl-acetaminophen conjugate; proton; Hydrogen; Water; Hexadecanoate (n-C16:0); hexanesulfonate; Hg2+; L-histidine; Hesperetin; Hesperetin 3,7-Diglucuronide; Hesperetin 3-O-Glucuronide (Aglycone Of Hesperidin); Hesperetin 3-O-Sulfate; Hesperetin 3-O-Glucuronide 7-Sulfate; Hesperetin 7-O-Glucuronide (Aglycone Of Hesperidin); Hesperetin 7-O-Sulfate; Hesperetin 7-O-Glucuronide 3-Sulfate; Hypoxanthine; ibuprofen-S; ibuprofen acyl glucuronide; L-Idonate; L-isoleucine; Indomethacin; Indomethacin Glucuronide; indole-3-acetate; Indole; Inosine; Indinavir; Indanyl Glucuronide M1; Isethionic acid; Isoniazid; Isosorbide 5-Mononitrate; Isosorbide 5-Mononitrate 2-Beta-D-Glucuronide; potassium; Ketoprofen (2-(3-Benzoylphenyl)Propionic Acid); Ketoprofen Glucuronide; D-lactate; L-lactate; Lactulose; Lactose; L-leucine; Losartan-E3174/ losartan-M6; Losartan; Losartan-N1-glucuronide; Losartan-M4 (glucuronide derivative); Losartan-N2-glucuronide / Losartan-M7; L-lysine; L-malate; Maltose; Maltohexaose; maltotriose; D-Mannose; D-Mannose 6-phosphate; mannotriose (beta-1,4); Midazolam; Midazolam Glucuronide; Midazolam-Glucuronide; Melibiose; methanol; D-Methionine; L-methionine; L-methionyl-L-alanine; L-methionine-R-sulfoxide; L-Methionine Sulfoxide; magnesium; Misonidazole; Misonidazole Glucuronide; Mn2+; D-Mannitol; 3-(n-Morpholino)Propanesulfonic Acid; Menaquinone 7; Menaquinone 8; Morphine; Morphine 3-Glucuronide; Morphine 6-Glucuronide; methanesulfonate; Metronidazole; Metronidazole Beta-D-Glucuronide; Sodium; Nicotinate; Nicotinamide; Nitrosochloramphenicol; Ammonium; NMN; Nitrite; Nitrate; Nisoldipine (M5); Nisoldipine (M5) Glucuronide; Norverapamil; Norverapamil Glucuronide; Nitrazepam, Benzalin, Neozepam; O2; octadecanoate (n-C18:0); O-Desmethylepigalantamine; O-Desmethylepigalantamine Glucuronide; O-Desmethylgalantamine; O-Desmethylgalantamine Glucuronide; Etravarine Monohydroxylated (M1, M2, M3); Etravarine Monohydroxylated Glucuronide (M7); P-Hydroxyphenobarbital; Phenobarbital O-Glucuronide; Ornithine; phenylacetate; Lead; p-Cresol; L-phenylalanine; Protoheme; p-hydroxyphenylpropionic acid; 3-(3-Hydroxyphenyl)Propionate Glucuronide; Phenacetin Glucuronide; hydrogenphosphate; Pimelate; (R)-Pantothenate; Propionate; Diphosphate; Phenylpropanoate; L-proline; Probenecid; Probenecid Acyl Beta-D-Glucuronide; Prontosil; Prontosil Glucuronide; Propranolol; Propranolol Glucuronide; Paroxetine Mi; Paroxetine Mii; Paroxetine Mii Glucuronide; Paroxetine Mi Glucuronide; Putrescine; pitavastatin; pitavastatin-glucuronide; pravastatin; pravastatin glucuronide; Pyridoxamine; Pyridoxal; Pyridoxine; Ubiquinone-8; R406; Lactam N-Glucuronide Of R406; R529; Glucuronide R529; R788 (Fostamatinib); Regorafenib; regorafenib-N-ß-glucuronide; Repaglinide; Repaglinide Acyl-Beta-D-Glucuronide; D-ribose.
Boundary reactions, extracellular space, both ways: Riboflavin; SKF 104557 (N-Despropyl Ropinirole); SKF 104557 Carbamyl Glucuronide; SKF 96990; SKF 96990 Glucuronide; Hydroxy Ropinirole; SKF 89124 Glucuronide; rosuvastatin; rosuvastatin-glucuronide; Salicin; Sb-611855 (Intermediate Of M3); Sb_Y (Intermediate Of M4); D-glucitol; SCH 488128; SCH 57871; SCH 57871 Glucuronide; selenate; selenite; D-serine; L-serine; Nw 1689 (N-Dealkylated Safinamide); Nw 1689 Acyl Glucuronide; Sulfathiazole; Sulfathiazole Glucuronide; Siroheme; simvastatin-acyl-glucuronide; 2-Sulfamoylacetylphenol; 2-Sulfamoylacetylphenol Glucuronide; simvastatin dihydroxy acid form; SN-38; SN38 glucuronide; sulfate; Spermidine; Sulfinpyrazone; Sulfinpyrazone Glucuronide; Sulfinpyrazone Sulfone; Sulfinpyrazone Sulfone Glucuronide; Sitagliptin; Sitagliptin M3 (Ether Glucuronide Conjugate Of A Hydroxylated Derivative); Sitagliptin M4 (N-Carbomyl Glucuronide Conjugate); Succinate; Sucrose; sulfoacetate; D-Tagaturonate; N-(2-Methyl-3-Chlorophenyl)-Anthranilic Acid; Taurine; Troglitazone; Troglitazone Glucuronide; 5,6,7,8-Tetrahydrofolate; Thiamin; L-threonine; thiomethyl-sulphoxide-conjugate-acetaminophen; Thymidine; Tolfenamic Acid; Tolfenamic Acid 1A; Tolfenamic Acid 1B; Tolfenamic Acid 1X; Tolfenamic Acid 2; Tolfenamic Acid 2A; Tolfenamic Acid 3; Tolfenamic Acid 4; N-(2-Hydroxymethyl-3-Chlorophenyl)-Anthranilic Acid; N-(2-Hydroxymethyl-3-Chloro-4-Hydroxyphenyl)-Anthranilic Acid; N-(2-Formyl-3-Chlorophenyl) Anthranilic Acid; N-(2-Methyl-3- Chloro-4-Hydroxyphenyl)-Anthranilic Acid; Tolfenamic Acid M4A; N-(2-Methyl-3-Chloro-5-Hydroxyphenyl)-Anthranilic Acid; Tolfenamic Acid M5A; Tolfenamic Acid M5B; N-(2-Carboxy-3-Chlorophenyl)-Anthranilic Acid; N-(2-Methyl-3-Chloro-4-Metoxyphenyl)-Anthranilic Acid; Telmisartan; Telmisartan Glucuronide; trimethylamine; thiomethyl-conjugate-acetaminophen; Trimethylamine N-oxide; Tolcapone; Tolcapone N-Acetyl Amino Metabolite; Tolcapone N-Acetyl Amino Glucuronide; Tolcapone Amine Derivative; Tolcapone Amine Glucuronide; Tolcapone 3-Beta-D-Glucuronide; Tempol 1-O-Glucuronide And 4-O-Glucoside; Tempol 4-O-Glucoside; Tempol 4-O-Glucuronide; Tempol Hydroxylamine; Trehalose; L-tryptophan; thiomethyl-sulphoxide-acetaminophen-glucuronide; thiosulfate(2-); tetradecanoate (n-C14:0); L-tyrosine; uracil; Uridine; L-valine; Xanthine; aldehydo-D-xylose; Zinc.

Genes: ECPA31_RS01725, ECPA31_RS24780, ECPA31_RS21365, ECPA31_RS09845, ECPA31_RS06935, ECPA31_RS03485, ECPA31_RS16415, ECPA31_RS22135, ECPA31_RS17935, ECPA31_RS03500, ECPA31_RS02955, ECPA31_RS10930, ECPA31_RS07005, ECPA31_RS02355, ECPA31_RS06785, ECPA31_RS23560, ECPA31_RS03490, ECPA31_RS21830, ECPA31_RS14290, ECPA31_RS08620, ECPA31_RS14295, ECPA31_RS05750, ECPA31_RS06215, ECPA31_RS05420, ECPA31_RS13555, ECPA31_RS05675, ECPA31_RS05660, ECPA31_RS02350, ECPA31_RS23080, ECPA31_RS18575, ECPA31_RS01365, ECPA31_RS07640, ECPA31_RS13505, ECPA31_RS17985, ECPA31_RS23540, ECPA31_RS14305, ECPA31_RS05740, ECPA31_RS05700, ECPA31_RS01020, ECPA31_RS05590, ECPA31_RS02110, ECPA31_RS05685, ECPA31_RS19710, ECPA31_RS14310, ECPA31_RS11875, ECPA31_RS04005, ECPA31_RS05680, ECPA31_RS05710, ECPA31_RS06020, ECPA31_RS05665, ECPA31_RS05790, ECPA31_RS01015, ECPA31_RS02115, ECPA31_RS05720, ECPA31_RS04340, ECPA31_RS05635, ECPA31_RS24310, ECPA31_RS09390, ECPA31_RS05630, ECPA31_RS23630, ECPA31_RS05655, ECPA31_RS21355, ECPA31_RS0125065, ECPA31_RS05690, ECPA31_RS06210, ECPA31_RS0127990, ECPA31_RS00740, ECPA31_RS01010, ECPA31_RS04335, ECPA31_RS14300, ECPA31_RS06025, ECPA31_RS05745, ECPA31_RS02120, ECPA31_RS05670, ECPA31_RS04000, ECPA31_RS05760, ECPA31_RS03480, ECPA31_RS05650, ECPA31_RS05640, ECPA31_RS14690, ECPA31_RS09895, ECPA31_RS05725, ECPA31_RS23085, ECPA31_RS05735, ECPA31_RS08950, ECPA31_RS05645, ECPA31_RS19885, ECPA31_RS05695, ECPA31_RS05705, ECPA31_RS06790, ECPA31_RS08935, ECPA31_RS06315, ECPA31_RS05715, ECPA31_RS05595, ECPA31_RS03475, ECPA31_RS08945, ECPA31_RS10475, ECPA31_RS06295, ECPA31_RS09110, ECPA31_RS02105, ECPA31_RS02100, ECPA31_RS05755, ECPA31_RS06835, ECPA31_RS06780

Subsystem: Exchange/demand reaction